One subsystem of AGORA2 Prevotella amnii DNF00058, a genome-scale metabolic model of Prevotella amnii DNF00058, version 2.01: 6 reactions and 3 genes.
Reactions are grouped by the subsystem they have in other AGORA2 strains.

- Maltose + maltotriose → D-glucose + Maltotetraose in the cytoplasm. Amylomaltase (maltotriose) (EC 2.4.1.25), encoded by HMPREF9302_RS00165. MetaNetX MNXR94163.
- Maltose + Maltotetraose → D-glucose + maltopentaose in the cytoplasm. Amylomaltase (maltotetraose) (EC 2.4.1.25), encoded by HMPREF9302_RS00165. MetaNetX MNXR94164.
- Maltose + maltopentaose → D-glucose + Maltohexaose in the cytoplasm. Amylomaltase (maltopentaose) (EC 2.4.1.25), encoded by HMPREF9302_RS00165. MetaNetX MNXR94165.
- Maltose + Maltohexaose → D-glucose + maltoheptaose in the cytoplasm. Amylomaltase (maltohexaose) (EC 2.4.1.25), encoded by HMPREF9302_RS00165. MetaNetX MNXR94166.
- Glycogen + phosphate → D-Glucose 1-phosphate in the cytoplasm. glycogen phosphorylase, encoded by HMPREF9302_RS04285. MetaNetX MNXR93939.
- H2O + Maltose → 2 D-glucose in the cytoplasm. Alpha-Glucosidase (EC 3.2.1.20), encoded by HMPREF9302_RS08260. KEGG R00028; MetaNetX MNXR101350.

Genes: HMPREF9302_RS00165, HMPREF9302_RS04285, HMPREF9302_RS08260

Subsystem: Starch and sucrose metabolism